65058.66 (emmamglass/Bacterial_Pathogens_GENRE_Database): Clavulanic acid biosynthesis
Organism: Corynebacterium ulcerans
3 reactions and 1 gene.
The model file names no subsystems; reactions are grouped by the subsystem or pathway that their identifiers have in BiGG, VMH, KEGG or MetaCyc, so a group may be only a fragment of its pathway.
Gene identifiers with a prefix, such as svi:Svir_33410, appear to be sequence matches in KEGG and can belong to other species.

1. Deoxyamidinoproclavaminate,2-Oxoglutarate:Oxygen Oxidoreductase (3-Hydroxylating) (rxn03763_c), EC 1.14.11.21
   Deoxyamidinoproclavaminate + O2 + 2-Oxoglutarate → Amidinoproclavaminate + CO2 + Succinate  (cytosol)
   Genes: svi:Svir_33410

2. Proclavaminate,2-Oxoglutarate:Oxygen Oxidoreductase (Cyclyzing) (rxn03765_c), EC 1.14.11.21
   Proclavaminate + O2 + 2-Oxoglutarate → Dihydroclavaminate + H2O + CO2 + Succinate  (cytosol)
   Genes: svi:Svir_33410

3. Dihydroclavaminate,2-Oxoglutarate:Oxygen Oxidoreductase (Desaturating) (rxn03766_c), EC 1.14.11.21
   Dihydroclavaminate + O2 + 2-Oxoglutarate → Clavaminate + H2O + CO2 + Succinate  (cytosol)
   Genes: svi:Svir_33410